lipid IVA biosynthesis (2,3-diamino-2,3-dideoxy-D-glucopyranose-containing) in an organism or community that the file does not name
Subsystem of output (mishakula-group/BioEMMA_article), a genome-scale metabolic model of an organism or community that the file does not name. It holds 5 reactions and 5 genes.

1. UDP-3-O-[(3R)-3-hydroxymyristoyl]-N-acetylglucosamine amidohydrolase (rxn03146_c0), EC 3.5.1.108
   H2O + UDP-3-O-(beta-hydroxymyristoyl)-N-acetylglucosamine ⇌ Acetate + UDP-3-O-(beta-hydroxymyristoyl)-D-glucosamine  (cytosol)
   Genes: BJKHBEAE_01589

2. (3R)-3-hydroxymyristoyl-[acyl-carrier protein]:UDP-3-O-[(3R)-3-hydroxymyristoyl]-alpha-D-glucosamine N-acetyltransferase (rxn06723_c0), EC 2.3.1.191
   UDP-3-O-(beta-hydroxymyristoyl)-D-glucosamine + HMA → H+ + UDP-2,3-bis(3-hydroxytetradecanoyl)glucosamine + ACP  (cytosol)
   Genes: BJKHBEAE_01670

3. UDP-2,3-bis[(3R)-3-hydroxymyristoyl]-alpha-D-glucosamine 2,3-bis[(3R)-3-hydroxymyristoyl]-beta-D-glucosaminyl 1-phosphate phosphohydrolase (rxn03130_c0), EC 3.6.1.54
   H2O + UDP-2,3-bis(3-hydroxytetradecanoyl)glucosamine → 2 H+ + UMP + Lipid X  (cytosol)
   Genes: BJKHBEAE_03824

4. UDP-2,3-bis(3-hydroxytetradecanoyl)glucosamine:2,3-bis-(3-hydroxytetradecanoyl)-alpha-D-glucosaminyl-1-phosphate 2,3-bis(3-hydroxytetradecanoyl)-glucosaminyltransferase (rxn03159_c0), EC 2.4.1.182
   UDP-2,3-bis(3-hydroxytetradecanoyl)glucosamine + Lipid X ⇌ UDP + Lipid A disaccharide  (cytosol)
   Genes: BJKHBEAE_01673

5. ATP:2,3,2',3'-tetrakis(3-hydroxytetradecanoyl)-D-glucosaminyl-beta-D-1,6-glucosaminyl-alpha-phosphate 4-O'-phosphotransferase (rxn03181_c0), EC 2.7.1.130
   ATP + Lipid A disaccharide → H+ + ADP + Lipid IV(A)  (cytosol)
   Genes: BJKHBEAE_00488

Genes: BJKHBEAE_03824, BJKHBEAE_01589, BJKHBEAE_01673, BJKHBEAE_00488, BJKHBEAE_01670